A KEGG organism pathway
Organism: Petrotoga mobilis (Prokaryotes > Bacteria > Thermotogota > Petrotoga)
Derived from the reference map by orthology, which does not show that the pathway is active here.

Reaction sequence 1:
1) Acetyl-[acyl-carrier protein] + Malonyl-[acyl-carrier protein] => Acetoacetyl-[acp]. Acetyl-[acyl-carrier protein] + Malonyl-[acyl-carrier protein] <=> Acetoacetyl-[acp] + CO2 + Acyl-carrier protein (R04355, EC 2.3.1.179). Catalysed by 3-oxoacyl-[acyl-carrier-protein] synthase II: Pmob_1038.
2) Acetoacetyl-[acp] => (3R)-3-Hydroxybutanoyl-[acyl-carrier protein]. (3R)-3-Hydroxybutanoyl-[acyl-carrier protein] + NADP+ <=> Acetoacetyl-[acp] + NADPH + H+ (R04533, EC 1.1.1.100). Catalysed by 3-oxoacyl-[acyl-carrier protein] reductase: Pmob_0517, Pmob_1033.
3) (3R)-3-Hydroxybutanoyl-[acyl-carrier protein] => But-2-enoyl-[acyl-carrier protein]. (3R)-3-Hydroxybutanoyl-[acyl-carrier protein] <=> But-2-enoyl-[acyl-carrier protein] + H2O (R04428, EC 4.2.1.59). Catalysed by 3-hydroxyacyl-[acyl-carrier-protein] dehydratase: Pmob_1036.
4) But-2-enoyl-[acyl-carrier protein] => Butyryl-[acp]. Butyryl-[acp] + NAD+ <=> But-2-enoyl-[acyl-carrier protein] + NADH + H+ (R04429, EC 1.3.1.9). Catalysed by enoyl-[acyl-carrier protein] reductase II: Pmob_1035.
5) Butyryl-[acp] + Malonyl-[acyl-carrier protein] => 3-Oxohexanoyl-[acp]. Butyryl-[acp] + Malonyl-[acyl-carrier protein] <=> 3-Oxohexanoyl-[acp] + CO2 + Acyl-carrier protein (R04952, EC 2.3.1.179). Catalysed by 3-oxoacyl-[acyl-carrier-protein] synthase II: Pmob_1038.
6) 3-Oxohexanoyl-[acp] => (3R)-3-Hydroxyhexanoyl-[acyl-carrier protein]. (3R)-3-Hydroxyhexanoyl-[acyl-carrier protein] + NADP+ <=> 3-Oxohexanoyl-[acp] + NADPH + H+ (R04953, EC 1.1.1.100). Catalysed by 3-oxoacyl-[acyl-carrier protein] reductase: Pmob_0517, Pmob_1033.
7) (3R)-3-Hydroxyhexanoyl-[acyl-carrier protein] => trans-Hex-2-enoyl-[acp]. (3R)-3-Hydroxyhexanoyl-[acyl-carrier protein] <=> trans-Hex-2-enoyl-[acp] + H2O (R04954, EC 4.2.1.59). Catalysed by 3-hydroxyacyl-[acyl-carrier-protein] dehydratase: Pmob_1036.
8) trans-Hex-2-enoyl-[acp] => Hexanoyl-[acp]. Hexanoyl-[acp] + NAD+ <=> trans-Hex-2-enoyl-[acp] + NADH + H+ (R04955, EC 1.3.1.9). Catalysed by enoyl-[acyl-carrier protein] reductase II: Pmob_1035.
9) Hexanoyl-[acp] + Malonyl-[acyl-carrier protein] => 3-Oxooctanoyl-[acp]. Hexanoyl-[acp] + Malonyl-[acyl-carrier protein] <=> 3-Oxooctanoyl-[acp] + CO2 + Acyl-carrier protein (R04957, EC 2.3.1.179). Catalysed by 3-oxoacyl-[acyl-carrier-protein] synthase II: Pmob_1038.
10) 3-Oxooctanoyl-[acp] => (3R)-3-Hydroxyoctanoyl-[acyl-carrier protein]. (3R)-3-Hydroxyoctanoyl-[acyl-carrier protein] + NADP+ <=> 3-Oxooctanoyl-[acp] + NADPH + H+ (R04536, EC 1.1.1.100). Catalysed by 3-oxoacyl-[acyl-carrier protein] reductase: Pmob_0517, Pmob_1033.
11) (3R)-3-Hydroxyoctanoyl-[acyl-carrier protein] => trans-Oct-2-enoyl-[acp]. (3R)-3-Hydroxyoctanoyl-[acyl-carrier protein] <=> trans-Oct-2-enoyl-[acp] + H2O (R04537, EC 4.2.1.59). Catalysed by 3-hydroxyacyl-[acyl-carrier-protein] dehydratase: Pmob_1036.
12) trans-Oct-2-enoyl-[acp] => Octanoyl-[acp]. Octanoyl-[acp] + NAD+ <=> trans-Oct-2-enoyl-[acp] + NADH + H+ (R04958, EC 1.3.1.9). Catalysed by enoyl-[acyl-carrier protein] reductase II: Pmob_1035.
13) Octanoyl-[acp] + Malonyl-[acyl-carrier protein] => 3-Oxodecanoyl-[acp]. Octanoyl-[acp] + Malonyl-[acyl-carrier protein] <=> 3-Oxodecanoyl-[acp] + CO2 + Acyl-carrier protein (R04960, EC 2.3.1.179). Catalysed by 3-oxoacyl-[acyl-carrier-protein] synthase II: Pmob_1038.
14) 3-Oxodecanoyl-[acp] => (3R)-3-Hydroxydecanoyl-[acyl-carrier protein]. (3R)-3-Hydroxydecanoyl-[acyl-carrier protein] + NADP+ <=> 3-Oxodecanoyl-[acp] + NADPH (R04534, EC 1.1.1.100). Catalysed by 3-oxoacyl-[acyl-carrier protein] reductase: Pmob_0517, Pmob_1033.
15) (3R)-3-Hydroxydecanoyl-[acyl-carrier protein] => trans-Dec-2-enoyl-[acp]. (3R)-3-Hydroxydecanoyl-[acyl-carrier protein] <=> trans-Dec-2-enoyl-[acp] + H2O (R04535, EC 4.2.1.59). Catalysed by 3-hydroxyacyl-[acyl-carrier-protein] dehydratase: Pmob_1036.
16) trans-Dec-2-enoyl-[acp] => Decanoyl-[acp]. Decanoyl-[acp] + NAD+ <=> trans-Dec-2-enoyl-[acp] + NADH + H+ (R04961, EC 1.3.1.9). Catalysed by enoyl-[acyl-carrier protein] reductase II: Pmob_1035.
17) Decanoyl-[acp] + Malonyl-[acyl-carrier protein] => 3-Oxododecanoyl-[acp]. Decanoyl-[acp] + Malonyl-[acyl-carrier protein] <=> 3-Oxododecanoyl-[acp] + CO2 + Acyl-carrier protein (R04963, EC 2.3.1.179). Catalysed by 3-oxoacyl-[acyl-carrier-protein] synthase II: Pmob_1038.
18) 3-Oxododecanoyl-[acp] => (3R)-3-Hydroxydodecanoyl-[acyl-carrier protein]. (3R)-3-Hydroxydodecanoyl-[acyl-carrier protein] + NADP+ <=> 3-Oxododecanoyl-[acp] + NADPH + H+ (R04964, EC 1.1.1.100). Catalysed by 3-oxoacyl-[acyl-carrier protein] reductase: Pmob_0517, Pmob_1033.
19) (3R)-3-Hydroxydodecanoyl-[acyl-carrier protein] => trans-Dodec-2-enoyl-[acp]. (3R)-3-Hydroxydodecanoyl-[acyl-carrier protein] <=> trans-Dodec-2-enoyl-[acp] + H2O (R04965, EC 4.2.1.59). Catalysed by 3-hydroxyacyl-[acyl-carrier-protein] dehydratase: Pmob_1036.
20) trans-Dodec-2-enoyl-[acp] => Dodecanoyl-[acyl-carrier protein]. Dodecanoyl-[acyl-carrier protein] + NAD+ <=> trans-Dodec-2-enoyl-[acp] + NADH + H+ (R04724, EC 1.3.1.9). Catalysed by enoyl-[acyl-carrier protein] reductase II: Pmob_1035.
21) Dodecanoyl-[acyl-carrier protein] + Malonyl-[acyl-carrier protein] => 3-Oxotetradecanoyl-[acp]. Dodecanoyl-[acyl-carrier protein] + Malonyl-[acyl-carrier protein] <=> 3-Oxotetradecanoyl-[acp] + CO2 + Acyl-carrier protein (R04726, EC 2.3.1.179). Catalysed by 3-oxoacyl-[acyl-carrier-protein] synthase II: Pmob_1038.
22) 3-Oxotetradecanoyl-[acp] => (3R)-3-Hydroxytetradecanoyl-[acyl-carrier protein]. (3R)-3-Hydroxytetradecanoyl-[acyl-carrier protein] + NADP+ <=> 3-Oxotetradecanoyl-[acp] + NADPH + H+ (R04566, EC 1.1.1.100). Catalysed by 3-oxoacyl-[acyl-carrier protein] reductase: Pmob_0517, Pmob_1033.
23) (3R)-3-Hydroxytetradecanoyl-[acyl-carrier protein] => trans-Tetradec-2-enoyl-[acp]. (3R)-3-Hydroxytetradecanoyl-[acyl-carrier protein] <=> trans-Tetradec-2-enoyl-[acp] + H2O (R04568, EC 4.2.1.59). Catalysed by 3-hydroxyacyl-[acyl-carrier-protein] dehydratase: Pmob_1036.
24) trans-Tetradec-2-enoyl-[acp] => Tetradecanoyl-[acp]. Tetradecanoyl-[acp] + NAD+ <=> trans-Tetradec-2-enoyl-[acp] + NADH + H+ (R04966, EC 1.3.1.9). Catalysed by enoyl-[acyl-carrier protein] reductase II: Pmob_1035.
25) Tetradecanoyl-[acp] + Malonyl-[acyl-carrier protein] => 3-Oxohexadecanoyl-[acp]. Tetradecanoyl-[acp] + Malonyl-[acyl-carrier protein] <=> 3-Oxohexadecanoyl-[acp] + CO2 + Acyl-carrier protein (R04968, EC 2.3.1.179). Catalysed by 3-oxoacyl-[acyl-carrier-protein] synthase II: Pmob_1038.
26) 3-Oxohexadecanoyl-[acp] => (3R)-3-Hydroxypalmitoyl-[acyl-carrier protein]. (3R)-3-Hydroxypalmitoyl-[acyl-carrier protein] + NADP+ <=> 3-Oxohexadecanoyl-[acp] + NADPH + H+ (R04543, EC 1.1.1.100). Catalysed by 3-oxoacyl-[acyl-carrier protein] reductase: Pmob_0517, Pmob_1033.
27) (3R)-3-Hydroxypalmitoyl-[acyl-carrier protein] => trans-Hexadec-2-enoyl-[acp]. (3R)-3-Hydroxypalmitoyl-[acyl-carrier protein] <=> trans-Hexadec-2-enoyl-[acp] + H2O (R04544, EC 4.2.1.59). Catalysed by 3-hydroxyacyl-[acyl-carrier-protein] dehydratase: Pmob_1036.
28) trans-Hexadec-2-enoyl-[acp] => Hexadecanoyl-[acp]. Hexadecanoyl-[acp] + NAD+ <=> trans-Hexadec-2-enoyl-[acp] + NADH + H+ (R04969, EC 1.3.1.9). Catalysed by enoyl-[acyl-carrier protein] reductase II: Pmob_1035.

Reaction sequence 2 (genes listed for only part of it):
1) Acetyl-CoA => Malonyl-CoA. Reaction R00742. No gene is listed for this step.
2) Malonyl-CoA => Malonyl-[acyl-carrier protein]. Malonyl-CoA + Acyl-carrier protein <=> CoA + Malonyl-[acyl-carrier protein] (R01626, EC 2.3.1.39). Catalysed by [acyl-carrier-protein] S-malonyltransferase: Pmob_1034.
3) From the substrate of step 1: Acetyl-CoA => Acetyl-[acyl-carrier protein]. Reaction R01624. No gene is listed for this step.
4) Acetyl-[acyl-carrier protein] + Malonyl-[acyl-carrier protein] => Acetoacetyl-[acp]. Reaction R04355 (Pmob_1038), as in step 1 of reaction sequence 1.
* Alternative to steps 3-4: Acetyl-CoA + Malonyl-[acyl-carrier protein] => Acetoacetyl-[acp]. Acetyl-CoA + Malonyl-[acyl-carrier protein] <=> Acetoacetyl-[acp] + CoA + CO2 (R10707, EC 2.3.1.180). Catalysed by 3-oxoacyl-[acyl-carrier-protein] synthase III: Pmob_0518.

Further reactions:
* 3-Oxohexanoyl-CoA <=> Butanoyl-CoA + Acetyl-CoA. Acetyl-CoA + Butanoyl-CoA <=> CoA + 3-Oxohexanoyl-CoA (R01177, EC 2.3.1.9). Catalysed by acetyl-CoA C-acetyltransferase: Pmob_0515.
* Acetoacetyl-CoA <=> Acetyl-CoA. 2 Acetyl-CoA <=> CoA + Acetoacetyl-CoA (R00238, EC 2.3.1.9). Catalysed by acetyl-CoA C-acetyltransferase: Pmob_0515.
* Hexadecanoyl-[acp] => 3-Oxostearoyl-[acp]. Hexadecanoyl-[acp] + Malonyl-[acyl-carrier protein] <=> 3-Oxostearoyl-[acp] + Acyl-carrier protein + CO2 (R07762, EC 2.3.1.179). Catalysed by 3-oxoacyl-[acyl-carrier-protein] synthase II: Pmob_1038.
* 3-Oxostearoyl-[acp] => (3R)-3-Hydroxyoctadecanoyl-[acyl-carrier protein]. 3-Oxostearoyl-[acp] + NADPH + H+ <=> (3R)-3-Hydroxyoctadecanoyl-[acyl-carrier protein] + NADP+ (R07763, EC 1.1.1.100). Catalysed by 3-oxoacyl-[acyl-carrier protein] reductase: Pmob_0517, Pmob_1033.
* (3R)-3-Hydroxyoctadecanoyl-[acyl-carrier protein] => (2E)-Octadecenoyl-[acp]. (3R)-3-Hydroxyoctadecanoyl-[acyl-carrier protein] <=> (2E)-Octadecenoyl-[acp] + H2O (R07764, EC 2.3.1.-, 4.2.1.-). Catalysed by 3-hydroxyacyl-[acyl-carrier-protein] dehydratase: Pmob_1036.
* (2E)-Octadecenoyl-[acp] => Octadecanoyl-[acyl-carrier protein]. (2E)-Octadecenoyl-[acp] + NADH + H+ <=> Octadecanoyl-[acyl-carrier protein] + NAD+ (R07765, EC 1.3.1.9). Catalysed by enoyl-[acyl-carrier protein] reductase II: Pmob_1035.

This pathway is Fatty acid metabolism - Petrotoga mobilis.
KEGG pathway pmo01212
Class: Pathway map

Modules complete in this genome:
* Fatty acid biosynthesis, elongation (M00083)
